Male whole body metabolic reconstruction, Harvey. (Digital-Metabolic-Twin-Centre/gpuGEM): Reactions with no subsystem (part 37 of 112)
Organism: Homo sapiens
29188 reactions and 1280 genes.

- Lung_h2o + Lung_nadp + Lung_glu_L <=> Lung_h + Lung_nadph + Lung_akg + Lung_nh4 in the mitochondrion. Lung_GLUDym, encoded by GLUD2 or GLUD1.
- Lung_akg + Lung_phe_L <=> Lung_glu_L + Lung_phpyr in the mitochondrion. Lung_PHETA1m, encoded by TAT or GOT2.
- Lung_akg + Lung_val_L <=> Lung_glu_L + Lung_3mob in the mitochondrion. Lung_VALTAm, encoded by BCAT2.
- Lung_nad + Lung_coa + Lung_3mob => Lung_nadh + Lung_co2 + Lung_ibcoa in the mitochondrion. Lung_OIVD2m, encoded by (DBT) and (BCKDHB and BCKDHA) and (DLD) or (DBT) and (DLD) and (BCKDHB and BCKDHA).
- Lung_nadh + Lung_co2 + Lung_nh4 + Lung_mlthf => Lung_nad + Lung_gly + Lung_thf in the mitochondrion. Lung_r0295, encoded by AMT.
- Lung_thf + Lung_ser_L <=> Lung_h2o + Lung_gly + Lung_mlthf in the mitochondrion. Lung_GHMT2rm, encoded by SHMT2 or SHMT1.
- Lung_h2o + Lung_nad + Lung_coa + Lung_coucoa => Lung_h + Lung_nadh + Lung_4hbzcoa + Lung_accoa in the mitochondrion. Lung_4HBZCOAFm, no gene assigned.
- Lung_h2o + Lung_4hbzcoa => Lung_h + Lung_coa + Lung_4hbz in the mitochondrion. Lung_4HBZFm, no gene assigned.
- Lung_4hbz + Lung_decdp => Lung_3dphb + Lung_ppi in the mitochondrion. Lung_HBZOPT10m, encoded by COQ2.
- Lung_h2o + Lung_ppi => Lung_h + 2 Lung_pi in the mitochondrion. Lung_PPAm, encoded by PPA2 or PPA2 or PPA2 or PPA2.
- Lung_nad + Lung_dhlam <=> Lung_h + Lung_nadh + Lung_lpam in the mitochondrion. Lung_GCC2cm, encoded by AMT and DLD and GLDC and GCSH.
- Lung_h + Lung_glutcoa + Lung_fad => Lung_co2 + Lung_b2coa + Lung_fadh2 in the mitochondrion. Lung_GLUTCOADHm, encoded by GCDH or GCDH.
- Lung_3hbcoa <=> Lung_h2o + Lung_b2coa in the mitochondrion. Lung_ECOAH1m, encoded by AUH or (HADHA and HADHB) or ECHS1.
- Lung_h2o + Lung_nad + Lung_L2aadp6sa => 2 Lung_h + Lung_L2aadp + Lung_nadh in the mitochondrion. Lung_AASAD3m, no gene assigned.
- Lung_L2aadp + Lung_akg <=> Lung_2oxoadp + Lung_glu_L in the mitochondrion. Lung_r0450, encoded by AADAT.
- Lung_nad + Lung_2oxoadp + Lung_coa => Lung_nadh + Lung_co2 + Lung_glutcoa in the mitochondrion. Lung_2OXOADOXm, encoded by (OGDH and DLD and PDHX and DLST) or (OGDH and DLD and PDHX and DLST).
- Lung_h + Lung_glutcoa + Lung_q10 => Lung_co2 + Lung_b2coa + Lung_q10h2 in the mitochondrion. Lung_r0541, encoded by GCDH.
- Lung_h + Lung_nadh + Lung_aacoa <=> Lung_nad + Lung_3hbcoa in the mitochondrion. Lung_HACD1m, encoded by (HSD17B10) or (HADH) or (HADHA and HADHB).
- 6 Lung_h2o + 6 Lung_nad + 6 Lung_coa + 6 Lung_fad + Lung_tdcoa => 6 Lung_h + 6 Lung_nadh + 7 Lung_accoa + 6 Lung_fadh2 in the mitochondrion. Lung_FAOXC140, encoded by ACADS or ACADM.
- Lung_coa + Lung_2maacoa <=> Lung_accoa + Lung_ppcoa in the mitochondrion. Lung_ACACT10m, encoded by ACAT1 or HADHB or ACAA2.
- 2 Lung_accoa => Lung_coa + Lung_aacoa in the mitochondrion. Lung_ACACT1rm, encoded by (HADHA and HADHB) or ACAT1.
- Lung_h2o + Lung_accoa + Lung_aacoa => Lung_h + Lung_coa + Lung_hmgcoa in the mitochondrion. Lung_HMGCOASim, encoded by HMGCS2.
- Lung_coa + Lung_adrncrn <=> Lung_adrncoa + Lung_crn in the mitochondrion. Lung_ADRNCPT2, encoded by CPT2.
- Lung_h2o + Lung_nad + Lung_coa + Lung_fad + Lung_adrncoa => Lung_h + Lung_nadh + Lung_accoa + Lung_fadh2 + Lung_arachdcoa in the mitochondrion. Lung_FAOXC2242046m, encoded by ACADM or ACADS.
- Lung_accoa + Lung_atp + Lung_hco3 => Lung_h + Lung_adp + Lung_pi + Lung_malcoa in the mitochondrion. Lung_ACCOACm, encoded by ACACB.
- Lung_nad + Lung_3hmbcoa <=> Lung_h + Lung_nadh + Lung_2maacoa in the mitochondrion. Lung_HACD9m, encoded by HSD17B10 or EHHADH or HADH.
- Lung_nad + Lung_mal_L <=> Lung_h + Lung_nadh + Lung_oaa in the mitochondrion. Lung_MDHm, encoded by MDH2 or MDH1.
- Lung_h2o + Lung_methf <=> Lung_10fthf + Lung_h in the mitochondrion. Lung_MTHFCm, encoded by MTHFD1L or MTHFD2.
- 2 Lung_o2 + Lung_h + Lung_nadph + Lung_chsterol => 2 Lung_h2o + Lung_nadp + Lung_4mptnl + Lung_prgnlone in the mitochondrion. Lung_P45011A1m, encoded by CYP11A1.
- Lung_h2o + Lung_asn_L => Lung_asp_L + Lung_nh4 in the mitochondrion. Lung_ASNNm, encoded by ASRGL1.
- Lung_h2o + Lung_accoa + Lung_oaa => Lung_h + Lung_coa + Lung_cit in the mitochondrion. Lung_CSm, encoded by CS or CS.
- Lung_cit <=> Lung_icit in the mitochondrion. Lung_ACONTm, encoded by ACO2 or ACO1.
- Lung_nad + Lung_icit => Lung_akg + Lung_nadh + Lung_co2 in the mitochondrion. Lung_ICDHxm, encoded by (IDH3G and IDH3B and IDH3A) or (IDH3B and IDH3G and IDH3A) or (IDH3B and IDH3G and IDH3A) or (IDH3B and IDH3G and IDH3A) or (IDH3G and IDH3A and IDH3B) or (IDH3G and IDH3A and IDH3B).
- Lung_h + Lung_nadph + Lung_akg + Lung_lys_L => Lung_h2o + Lung_nadp + Lung_saccrp_L in the mitochondrion. Lung_SACCD3m, encoded by AASS.
- Lung_h2o + Lung_dutp => Lung_h + Lung_ppi + Lung_dump in the mitochondrion. Lung_DUTPDPm, encoded by DUT or ITPA.
- Lung_o2 + Lung_h + Lung_nadph + Lung_xoltriol => Lung_h2o + Lung_nadp + Lung_xoltetrol in the mitochondrion. Lung_P45027A11m, encoded by CYP27A1.
- Lung_h2o + Lung_2mp2coa <=> Lung_3hibutcoa in the mitochondrion. Lung_ECOAH12m, encoded by ECHS1 or (HADHA and HADHB).
- Lung_h2o + Lung_2mb2coa <=> Lung_3hmbcoa in the mitochondrion. Lung_ECOAH9m, encoded by ECHS1 or (HADHA and HADHB).
- 7 Lung_h2o + 7 Lung_nad + 7 Lung_coa + 7 Lung_fad + Lung_pmtcoa => 7 Lung_h + 7 Lung_nadh + 8 Lung_accoa + 7 Lung_fadh2 in the mitochondrion. Lung_FAOXC160, encoded by ACADM or ACADS.
- Lung_coa + Lung_acrn <=> Lung_accoa + Lung_crn in the mitochondrion. Lung_CSNATm, encoded by CRAT.
- Lung_accoa + Lung_occoa <=> Lung_coa + Lung_3odcoa in the mitochondrion. Lung_r0634, encoded by (ACAA2 and HADHB) or (HADHB and ACAA1).
- Lung_nad + Lung_3hdcoa <=> Lung_h + Lung_nadh + Lung_3odcoa in the mitochondrion. Lung_r0726, encoded by HADHA and EHHADH and HADH.
- Lung_o2 + Lung_h + Lung_nadph + Lung_xol7ah2 => Lung_h2o + Lung_nadp + Lung_xol7ah3 in the mitochondrion. Lung_P45027A14m, encoded by CYP27A1.
- 4 Lung_h2o + 4 Lung_nad + 4 Lung_coa + 4 Lung_fad + Lung_pmtcoa => 4 Lung_h + 4 Lung_nadh + 4 Lung_accoa + 4 Lung_fadh2 + Lung_occoa in the mitochondrion. Lung_FAOXC16080m, encoded by ACADS or ACADM.
- Lung_accoa + Lung_dcacoa <=> Lung_coa + Lung_3oddcoa in the mitochondrion. Lung_r0724, encoded by (ACAA2 and HADHB) or (HADHB and ACAA1).
- Lung_nad + Lung_3hddcoa <=> Lung_h + Lung_nadh + Lung_3oddcoa in the mitochondrion. Lung_r0722, encoded by HADHA and EHHADH and HADH.
- Lung_o2 + Lung_h + Lung_nadph + Lung_xol7ah3 => 2 Lung_h2o + Lung_nadp + Lung_xol7ah2al in the mitochondrion. Lung_P45027A15m, encoded by CYP27A1.
- 4 Lung_h2o + 4 Lung_nad + 4 Lung_coa + 3 Lung_fad + Lung_hdd2coa => 4 Lung_h + 4 Lung_nadh + 4 Lung_accoa + 3 Lung_fadh2 + Lung_occoa in the mitochondrion. Lung_FAOXC161802m, encoded by ACADM or ACADS.
- Lung_coa + Lung_CE0713 <=> Lung_accoa + Lung_CE0849 in the mitochondrion. Lung_RE1531M, encoded by ACAA2 or HADHB or HADHA.
- Lung_fad + Lung_CE0849 <=> Lung_fadh2 + Lung_CE2433 in the mitochondrion. Lung_RE1517M, encoded by ACADL or ACOX1.
- Lung_h2o + Lung_CE2433 <=> Lung_CE2418 in the mitochondrion. Lung_RE1522M, encoded by ECHS1 or HADHA or EHHADH or HADHB.
- Lung_nad + Lung_CE2418 <=> Lung_h + Lung_nadh + Lung_CE2422 in the mitochondrion. Lung_RE1525M, encoded by HSD17B4 or EHHADH or HADH or HSD17B10.
- Lung_coa + Lung_CE2422 <=> Lung_accoa + Lung_CE0785 in the mitochondrion. Lung_RE1532M, encoded by ACAA2 or HADHB or HADHA.
- Lung_fad + Lung_CE0785 <=> Lung_fadh2 + Lung_CE2432 in the mitochondrion. Lung_RE1518M, encoded by ACADL or ACOX1.
- Lung_h2o + Lung_CE2432 <=> Lung_CE2417 in the mitochondrion. Lung_RE1521M, encoded by ECHS1 or HADHA or EHHADH or HADHB.
- Lung_nad + Lung_CE2417 <=> Lung_h + Lung_nadh + Lung_CE2424 in the mitochondrion. Lung_RE1526M, encoded by HSD17B4 or EHHADH or HADH or HSD17B10.
- Lung_coa + Lung_CE2424 <=> Lung_accoa + Lung_C05280 in the mitochondrion. Lung_RE1533M, encoded by ACAA2 or HADHB or HADHA.
- Lung_C05280 <=> Lung_C05279 in the mitochondrion. Lung_RE1573M, encoded by ECI1 or ECI2 or EHHADH.
- Lung_h2o + Lung_C05279 <=> Lung_CE2420 in the mitochondrion. Lung_RE1520M, encoded by ECHS1 or HADHA or EHHADH or HADHB.
- Lung_nad + Lung_CE2420 <=> Lung_h + Lung_nadh + Lung_CE0693 in the mitochondrion. Lung_RE1527M, encoded by HSD17B4 or EHHADH or HADH or HSD17B10.
- Lung_coa + Lung_CE0693 <=> Lung_accoa + Lung_dece4coa in the mitochondrion. Lung_RE1534M, encoded by ACAA2 or HADHB or HADHA.
- Lung_coa + Lung_CE4792 <=> Lung_accoa + Lung_CE4794 in the mitochondrion. Lung_RE3006M, encoded by ACAA2 or HADHB or HADHA.
- Lung_o2 + Lung_CE4794 => Lung_h2o2 + Lung_C05279 in the mitochondrion. Lung_RE3624M, encoded by ACOX1.
- 2 Lung_h2o2 => 2 Lung_h2o + Lung_o2 in the mitochondrion. Lung_CATm, encoded by CAT.
- 4 Lung_h2o + 4 Lung_nad + 4 Lung_coa + 3 Lung_fad + Lung_hdcoa => 4 Lung_h + 4 Lung_nadh + 4 Lung_accoa + 3 Lung_fadh2 + Lung_occoa in the mitochondrion. Lung_FAOXC16180m, encoded by ACADS or ACADM.
- Lung_fadh2 + Lung_etfox => Lung_fad + Lung_etfrd in the mitochondrion. Lung_ETF, encoded by (ETFB and ETFA) or (ETFB and ETFA).
- Lung_q10 + Lung_etfrd => Lung_q10h2 + Lung_etfox in the mitochondrion. Lung_ETFQO, encoded by ETFDH.
- Lung_fad + Lung_ivcoa => Lung_fadh2 + Lung_3mb2coa in the mitochondrion. Lung_ACOAD8m, encoded by IVD.
- Lung_atp + Lung_hco3 + Lung_3mb2coa => Lung_h + Lung_adp + Lung_pi + Lung_3mgcoa in the mitochondrion. Lung_MCCCrm, encoded by MCCC1 and MCCC2.
- Lung_h2o + Lung_3mgcoa <=> Lung_hmgcoa in the mitochondrion. Lung_MGCHrm, encoded by AUH.
- Lung_hmgcoa => Lung_accoa + Lung_acac in the mitochondrion. Lung_HMGLm, encoded by HMGCL or HMGCLL1.
- Lung_coa + Lung_acac + Lung_atp => Lung_aacoa + Lung_amp + Lung_ppi in the mitochondrion. Lung_r0321, encoded by AACS.
- Lung_o2 + Lung_h + Lung_nadph + Lung_chsterol => Lung_h2o + Lung_nadp + Lung_xol27oh in the mitochondrion. Lung_P45027A1m, encoded by CYP27A1.
- Lung_h2o + Lung_nad + Lung_coa + Lung_fad + Lung_stcoa => Lung_h + Lung_nadh + Lung_accoa + Lung_fadh2 + Lung_pmtcoa in the mitochondrion. Lung_FAOXC180, encoded by ACADM or ACADM or ACADS or ACADS.
- Lung_fad + Lung_succ <=> Lung_fadh2 + Lung_fum in the mitochondrion. Lung_SUCD1m, encoded by SDHA and SDHD and SDHC and SDHB.
- Lung_fad + Lung_lnlccoa <=> Lung_fadh2 + Lung_CE2434 in the mitochondrion. Lung_RE1516M, encoded by ACADL or ACOX1.
- Lung_h2o + Lung_CE2434 <=> Lung_CE2421 in the mitochondrion. Lung_RE1523M, encoded by ECHS1 or HADHA or EHHADH or HADHB.
- Lung_nad + Lung_CE2421 => Lung_h + Lung_nadh + Lung_CE0713 in the mitochondrion. Lung_RE0512M, encoded by HADHA or HSD17B4 or EHHADH or HADH or HSD17B10 or HADHB.
- 2 Lung_h + Lung_nadph + Lung_1pyr5c => Lung_nadp + Lung_pro_L in the mitochondrion. Lung_P5CRm, encoded by PYCR1 or PYCR1.
- Lung_nadp + Lung_mal_L => Lung_nadph + Lung_co2 + Lung_pyr in the mitochondrion. Lung_ME2m, encoded by ME2 or ME3.
- Lung_nadp + Lung_mlthf <=> Lung_nadph + Lung_methf in the mitochondrion. Lung_MTHFDm, encoded by MTHFD1L or MTHFD2 or MTHFD1.
- Lung_nad + Lung_mlthf <=> Lung_nadh + Lung_methf in the mitochondrion. Lung_MTHFD2m, encoded by MTHFD2.
- Lung_h2o + Lung_methf => Lung_h + Lung_5fthf in the mitochondrion. Lung_r0522, encoded by AMT.
- Lung_atp + Lung_5fthf => Lung_adp + Lung_pi + Lung_methf in the mitochondrion. Lung_r0523, encoded by MTHFS.
- Lung_coa + Lung_gtp + Lung_succ <=> Lung_pi + Lung_gdp + Lung_succoa in the mitochondrion. Lung_SUCOAS1m, encoded by SUCLG1 and SUCLG2.
- Lung_h2o + Lung_pail45p_hs <=> Lung_pi + Lung_CE5101 in the mitochondrion. Lung_RE1447M, encoded by OXSM.
- Lung_atp + Lung_CE5101 => Lung_h + Lung_adp + Lung_pail45p_hs in the mitochondrion. Lung_RE2972M, encoded by PI4KA or PI4KB.
- Lung_h + Lung_ps_hs => Lung_co2 + Lung_pe_hs in the mitochondrion. Lung_PSDm_hs, encoded by PISD.
- 2 Lung_h + 2 Lung_o2s => Lung_o2 + Lung_h2o2 in the mitochondrion. Lung_SPODMm, encoded by SOD2.
- Lung_h2o2 + 2 Lung_gthrd => 2 Lung_h2o + Lung_gthox in the mitochondrion. Lung_GTHPm, encoded by PRDX3 or PRDX3 or GPX4 or GPX1.
- Lung_nad + 2 Lung_gthrd <=> Lung_h + Lung_nadh + Lung_gthox in the mitochondrion. Lung_r0022, encoded by GSR.
- Lung_nadp + Lung_pmtcoa <=> Lung_h + Lung_nadph + Lung_hdd2coa in the mitochondrion. Lung_r0309, encoded by PECR or MECR.
- Lung_h + Lung_pyr + Lung_lpam => Lung_co2 + Lung_HC00682 in the mitochondrion. Lung_r0383, encoded by (PDHA1 and PDHB) or PDHA2.
- Lung_coa + Lung_HC00682 => Lung_accoa + Lung_dhlam in the mitochondrion. Lung_r0555, encoded by DLAT.
- Lung_nad + Lung_icit <=> Lung_h + Lung_nadh + Lung_HC01434 in the mitochondrion. Lung_r0425, encoded by (IDH3G and IDH3B and IDH3A) or IDH1 or IDH2.
- Lung_h + Lung_malcoa + Lung_crn <=> Lung_coa + Lung_HC10859 in the mitochondrion. Lung_r0432, encoded by CPT1A and CPT2.
- Lung_coa + Lung_arachcrn <=> Lung_crn + Lung_arachcoa in the mitochondrion. Lung_ARACHCPT2, encoded by CPT2.
- Lung_h2o + Lung_nad + Lung_coa + Lung_fad + Lung_arachcoa => Lung_h + Lung_nadh + Lung_accoa + Lung_fadh2 + Lung_stcoa in the mitochondrion. Lung_FAOXC200180m, encoded by ACADS or ACADM.
- Lung_fadh2 + Lung_q10 => Lung_fad + Lung_q10h2 in the mitochondrion. Lung_FADH2ETC, encoded by (ETFDH and ETFB and ETFA) or (ETFB and ETFA).
- Lung_fad + Lung_ibcoa => Lung_fadh2 + Lung_2mp2coa in the mitochondrion. Lung_ACOAD9m, encoded by ACADM or ACAD8.
- 5 Lung_h2o + 5 Lung_nad + 5 Lung_coa + 4 Lung_fad + Lung_od2coa => 5 Lung_h + 5 Lung_nadh + 5 Lung_accoa + 4 Lung_fadh2 + Lung_occoa in the mitochondrion. Lung_FAOXC1811601m, encoded by ACADS or ACADM.
- Lung_nadp + Lung_occoa <=> Lung_h + Lung_nadph + Lung_HC01415 in the mitochondrion. Lung_r0633, encoded by PECR or MECR.
- Lung_h2o + Lung_HC01415 => Lung_HC01405 in the mitochondrion. Lung_r0731, encoded by HADHA and EHHADH and ECHS1.
- Lung_nad + Lung_HC01405 => Lung_h + Lung_nadh + Lung_HC01406 in the mitochondrion. Lung_r0730, encoded by HADHA and EHHADH and HADH.
- Lung_coa + Lung_HC01406 => Lung_accoa + Lung_hxcoa in the mitochondrion. Lung_r0732, encoded by (ACAA2 and HADHB) or (HADHB and ACAA1).
- Lung_h + Lung_nadph + Lung_hx2coa <=> Lung_nadp + Lung_hxcoa in the mitochondrion. Lung_r0791, encoded by PECR or MECR.
- Lung_q10 + Lung_hxcoa => Lung_q10h2 + Lung_hx2coa in the mitochondrion. Lung_r1450, encoded by ACOX3 or ACOX1.
- Lung_h2o + Lung_hx2coa => Lung_HC01407 in the mitochondrion. Lung_r0734, encoded by HADHA and EHHADH and ECHS1.
- Lung_nad + Lung_HC01407 => Lung_h + Lung_nadh + Lung_HC01408 in the mitochondrion. Lung_r0733, encoded by HADHA and EHHADH and HADH.
- Lung_coa + Lung_HC01408 => Lung_accoa + Lung_btcoa in the mitochondrion. Lung_r0287, encoded by (ACAA2 and HADHB) or (HADHB and ACAA1).
- Lung_btcoa + Lung_q10 => Lung_b2coa + Lung_q10h2 in the mitochondrion. Lung_r1446, encoded by ACOX3 or ACOX1.
- Lung_coa + Lung_c4crn <=> Lung_btcoa + Lung_crn in the mitochondrion. Lung_C4CRNCPT2, encoded by CPT2.
- Lung_h2o + Lung_nad + Lung_coa + Lung_fad + Lung_btcoa => Lung_h + Lung_nadh + 2 Lung_accoa + Lung_fadh2 in the mitochondrion. Lung_FAOXC4C2m, encoded by ACADS and ECHS1 and HADH and ACAA2.
- Lung_nadp + Lung_ddcacoa <=> Lung_h + Lung_nadph + Lung_dd2coa in the mitochondrion. Lung_r0638, encoded by PECR or MECR.
- Lung_3hddcoa <=> Lung_h2o + Lung_dd2coa in the mitochondrion. Lung_r0660, encoded by HADHA and EHHADH and ECHS1.
- 5 Lung_h2o + 5 Lung_nad + 5 Lung_coa + 4 Lung_fad + Lung_octd11ecoa => 5 Lung_h + 5 Lung_nadh + 5 Lung_accoa + 4 Lung_fadh2 + Lung_occoa in the mitochondrion. Lung_FAOXC1811602m, encoded by ACADS or ACADM.
- Lung_nadp + Lung_tdcoa <=> Lung_h + Lung_nadph + Lung_HC01412 in the mitochondrion. Lung_r0652, encoded by PECR or MECR.
- Lung_h2o + Lung_HC01412 => Lung_3htdcoa in the mitochondrion. Lung_r0720, encoded by HADHA and EHHADH and ECHS1.
- Lung_nad + Lung_3htdcoa => Lung_h + Lung_nadh + Lung_3otdcoa in the mitochondrion. Lung_r0718, encoded by HADHA and EHHADH and HADH.
- Lung_coa + Lung_3otdcoa => Lung_accoa + Lung_ddcacoa in the mitochondrion. Lung_r0639, encoded by (ACAA2 and HADHB) or (HADHB and ACAA1).
- Lung_q10 + Lung_ddcacoa => Lung_q10h2 + Lung_dd2coa in the mitochondrion. Lung_r1447, encoded by ACOX3 or ACOX1.
- Lung_h2o + Lung_nad + Lung_coa + Lung_fad + Lung_ddcacoa => Lung_h + Lung_nadh + Lung_accoa + Lung_fadh2 + Lung_dcacoa in the mitochondrion. Lung_FAOXC12C10m, encoded by ACADM and ECHS1 and HADH and ACAA2.
- Lung_nadp + Lung_dcacoa <=> Lung_h + Lung_nadph + Lung_dc2coa in the mitochondrion. Lung_r0735, encoded by PECR or MECR.
- Lung_3hdcoa <=> Lung_h2o + Lung_dc2coa in the mitochondrion. Lung_r0728, encoded by HADHA and EHHADH and ECHS1.
- Lung_dc2coa <=> Lung_dece3coa in the mitochondrion. Lung_RE3628M, encoded by ECI1 or ECI2 or EHHADH.
- Lung_h2o + Lung_nad + Lung_coa + Lung_dc2coa => Lung_h + Lung_nadh + Lung_accoa + Lung_occoa in the mitochondrion. Lung_FAOXC101C8m, encoded by ECHS1 and HADH and ACAA2.
- Lung_nad + Lung_xol7ah3 <=> Lung_h + Lung_nadh + Lung_xol7ah2al in the mitochondrion. Lung_RE1804M, encoded by CYP27A1.
- Lung_h2o + Lung_nadp + Lung_xol7ah2al <=> 2 Lung_h + Lung_nadph + Lung_dhcholestanate in the mitochondrion. Lung_RE1807M, encoded by CYP27A1.
- 2 Lung_nadp + Lung_xol7ah2 <=> 2 Lung_h + 2 Lung_nadph + Lung_xol7aone in the mitochondrion. Lung_RE1810M, no gene assigned.
- Lung_nad + Lung_xol27oh <=> Lung_h + Lung_nadh + Lung_xol7aone in the mitochondrion. Lung_RE2814M, no gene assigned.
- Lung_h + Lung_nadph + Lung_CE5118 <=> Lung_nadp + Lung_CE5119 in the mitochondrion. Lung_RE3001M, encoded by DECR1.
- Lung_CE5120 <=> Lung_CE5119 in the mitochondrion. Lung_RE3003M, encoded by ECI1 or ECI2 or EHHADH.
- Lung_nadp + Lung_xoltetrol => Lung_h + Lung_nadph + Lung_thcholst in the mitochondrion. Lung_P45027A12m, encoded by CYP27A1.
- Lung_nad + Lung_CE4790 <=> Lung_h + Lung_nadh + Lung_CE4792 in the mitochondrion. Lung_RE3005M, encoded by HSD17B4 or EHHADH or HADH or HSD17B10.
- Lung_h + Lung_nadph + Lung_dec24dicoa => Lung_nadp + Lung_dece3coa in the mitochondrion. Lung_FAOXC102C101m, encoded by DECR1.
- Lung_h2o + Lung_nadp + Lung_saccrp_L => Lung_h + Lung_nadph + Lung_glu_L + Lung_L2aadp6sa in the mitochondrion. Lung_SACCD4m, encoded by AASS.
- Lung_h2o + Lung_nad + Lung_saccrp_L <=> Lung_h + Lung_nadh + Lung_glu_L + Lung_L2aadp6sa in the mitochondrion. Lung_r0525, encoded by AASS.
- Lung_h + Lung_nadph + Lung_dectricoa => Lung_nadp + Lung_3decdicoa in the mitochondrion. Lung_FAOXC103C102m, encoded by DECR1.
- Lung_3decdicoa => Lung_2decdicoa in the mitochondrion. Lung_FAOXC102m, encoded by ECI1.
- Lung_h2o + Lung_nad + Lung_coa + Lung_2decdicoa => Lung_h + Lung_nadh + Lung_accoa + Lung_octe5coa in the mitochondrion. Lung_FAOXC102C81m, encoded by ECHS1 and HADH and ACAA2.
- Lung_h + Lung_nadph + Lung_hexdectecoa => Lung_nadp + Lung_3hexdtricoa in the mitochondrion. Lung_FAOXC164GC163m, encoded by DECR1.
- Lung_3hexdtricoa => Lung_2hexdtricoa in the mitochondrion. Lung_FAOXC163Gm, encoded by ECI1.
- Lung_h2o + Lung_nad + Lung_coa + Lung_2hexdtricoa => Lung_h + Lung_nadh + Lung_accoa + Lung_tetdecdicoa in the mitochondrion. Lung_FAOXC163GC142m, encoded by HADHA and HADHB.
- Lung_h + Lung_nadph + Lung_hexdpencoa => Lung_nadp + Lung_3hexdtetcoa in the mitochondrion. Lung_FAOXC165C164m, encoded by DECR1.
- Lung_3hexdtetcoa => Lung_2hexdtetcoa in the mitochondrion. Lung_FAOXC164m, encoded by ECI1.
- Lung_h2o + Lung_nad + Lung_coa + Lung_2hexdtetcoa => Lung_h + Lung_nadh + Lung_accoa + Lung_5tedtricoa in the mitochondrion. Lung_FAOXC164C143m, encoded by HADHA and HADHB.
- Lung_h2o + Lung_nad + Lung_coa + Lung_fad + Lung_5tedtricoa => Lung_h + Lung_nadh + Lung_accoa + Lung_fadh2 + Lung_3dodtricoa in the mitochondrion. Lung_FAOXC143C123m, encoded by ACADVL and HADHA and HADHB.
- Lung_3dodtricoa => Lung_2dodtricoa in the mitochondrion. Lung_FAOXC123m, encoded by ECI1.
- Lung_h2o + Lung_nad + Lung_coa + Lung_2dodtricoa => Lung_h + Lung_nadh + Lung_accoa + Lung_dec47dicoa in the mitochondrion. Lung_FAOXC123C102m, encoded by ECHS1 and HADH and ACAA2.
- Lung_fad + Lung_dec47dicoa => Lung_fadh2 + Lung_dectricoa in the mitochondrion. Lung_FAOXC102C103m, encoded by ACADM.
- Lung_h + Lung_nadph + Lung_docohexcoa => Lung_nadp + Lung_3docopencoa in the mitochondrion. Lung_FAOXC226C225m, encoded by DECR1.
- Lung_3docopencoa => Lung_2docopencoa in the mitochondrion. Lung_FAOXC225m, encoded by ECI1.
- Lung_h2o + Lung_nad + Lung_coa + Lung_2docopencoa => Lung_h + Lung_nadh + Lung_accoa + Lung_eitetcoa in the mitochondrion. Lung_FAOXC225C204m, encoded by HADHA and HADHB.
- Lung_h2o + Lung_nad + Lung_coa + Lung_fad + Lung_eitetcoa => Lung_h + Lung_nadh + Lung_accoa + Lung_fadh2 + Lung_3octdectecoa in the mitochondrion. Lung_FAOXC204C184m, encoded by ACADVL and HADHA and HADHB.
- Lung_3octdectecoa => Lung_2octdectecoa in the mitochondrion. Lung_FAOXC184m, encoded by ECI1.
- Lung_h2o + Lung_nad + Lung_coa + Lung_2octdectecoa => Lung_h + Lung_nadh + Lung_accoa + Lung_4hexdtricoa in the mitochondrion. Lung_FAOXC184C163m, encoded by HADHA and HADHB.
- Lung_fad + Lung_4hexdtricoa => Lung_fadh2 + Lung_hexdectecoa in the mitochondrion. Lung_FAOXC163C164Gm, encoded by ACADVL.
- Lung_h + Lung_nadph + Lung_docohepcoa => Lung_nadp + Lung_docosahexcoa in the mitochondrion. Lung_FAOXC227C226m, encoded by DECR1.
- Lung_docosahexcoa => Lung_2docohexecoa in the mitochondrion. Lung_FAOXC226m, encoded by ECI1.
- Lung_h2o + Lung_nad + Lung_coa + Lung_2docohexecoa => Lung_h + Lung_nadh + Lung_accoa + Lung_5eipencoa in the mitochondrion. Lung_FAOXC226C205m, encoded by ACADVL and HADHA and HADHB.
- Lung_h2o + Lung_nad + Lung_coa + Lung_fad + Lung_5eipencoa => Lung_h + Lung_nadh + Lung_accoa + Lung_fadh2 + Lung_3octpencoa in the mitochondrion. Lung_FAOXC205C185m, encoded by ACADVL and HADHA and HADHB.
- Lung_3octpencoa => Lung_2octpencoa in the mitochondrion. Lung_FAOXC185m, encoded by ECI1.
- Lung_h2o + Lung_nad + Lung_coa + Lung_2octpencoa => Lung_h + Lung_nadh + Lung_accoa + Lung_4hexdtetcoa in the mitochondrion. Lung_FAOXC185C164m, encoded by ACADVL and HADHA and HADHB.
- Lung_fad + Lung_4hexdtetcoa => Lung_fadh2 + Lung_hexdpencoa in the mitochondrion. Lung_FAOXC164C165m, encoded by ACADVL.
- Lung_h + Lung_nadph + Lung_ctdecdcoa => Lung_nadp + Lung_dece3coa in the mitochondrion. Lung_FAOXTC102C101m, encoded by DECR1.
- Lung_nadp + Lung_icit => Lung_h + Lung_nadph + Lung_HC01434 in the mitochondrion. Lung_r0423, encoded by IDH1 or IDH2.
- Lung_nad + Lung_HC01459 <=> Lung_h + Lung_nadh + Lung_cholcoaone in the mitochondrion. Lung_HMR_1651, encoded by HSD17B10 or HADHA or HADH.
- Lung_coa + Lung_cholcoaone => Lung_ppcoa + Lung_cholcoa in the mitochondrion. Lung_HMR_1653, encoded by ACAA1 or SCP2 or MYO5B.
- Lung_coa + Lung_pcrn <=> Lung_ppcoa + Lung_crn in the mitochondrion. Lung_CSNAT2m, encoded by CRAT.
- Lung_coa + Lung_pmtcrn <=> Lung_crn + Lung_pmtcoa in the mitochondrion. Lung_C160CPT2, encoded by CPT2 or CPT1A.
- Lung_coa + Lung_hdcecrn <=> Lung_crn + Lung_hdcoa in the mitochondrion. Lung_C161CPT2, encoded by CPT2.
- Lung_coa + Lung_hdd2crn <=> Lung_crn + Lung_hdd2coa in the mitochondrion. Lung_C161CPT22, encoded by CPT2.
- Lung_coa + Lung_stcrn <=> Lung_crn + Lung_stcoa in the mitochondrion. Lung_C180CPT2, encoded by CPT2.
- Lung_coa + Lung_odecrn <=> Lung_crn + Lung_odecoa in the mitochondrion. Lung_C181CPT2, encoded by CPT2.
- Lung_coa + Lung_arachdcrn <=> Lung_crn + Lung_arachdcoa in the mitochondrion. Lung_C204CPT2, encoded by CPT2.
- 9 Lung_h2o + 9 Lung_nad + 9 Lung_coa + 5 Lung_fad + Lung_arachdcoa => 9 Lung_h + 9 Lung_nadh + 10 Lung_accoa + 5 Lung_fadh2 in the mitochondrion. Lung_FAOXC204, encoded by ACADS or ACADS or ACADM or ACADM.
- Lung_h + Lung_nadph + Lung_CE4795 => Lung_nadp + Lung_CE5116 in the mitochondrion. Lung_HMR_3446, encoded by DECR1 or DECR2.
- Lung_CE5116 => Lung_CE5114 in the mitochondrion. Lung_HMR_3447, encoded by ECH1 or ECI1 or ECI2.
- Lung_h2o + Lung_CE5114 => Lung_CE4791 in the mitochondrion. Lung_HMR_3449, encoded by HADHA or ECHS1.
- Lung_nad + Lung_CE4791 => Lung_h + Lung_nadh + Lung_CE4793 in the mitochondrion. Lung_HMR_3450, encoded by HSD17B10 or HADHA or HADH.
- Lung_coa + Lung_CE4793 => Lung_accoa + Lung_lnlncgcoa in the mitochondrion. Lung_HMR_3451, encoded by HADHA or HADHB or ACAA2.
- 5 Lung_h2o + 2 Lung_o2 + 5 Lung_nad + 5 Lung_coa + Lung_lnlncgcoa => 5 Lung_h + 5 Lung_nadh + 5 Lung_accoa + 2 Lung_h2o2 + Lung_occoa in the mitochondrion. Lung_FAOXC183806m, encoded by ACADM or ACADS.
- 2 Lung_h + Lung_nadph + Lung_malcoa <=> Lung_h2o + Lung_nadp + Lung_M03168 in the mitochondrion. Lung_HMR_9803, no gene assigned.
- Lung_nadp + Lung_3hpcoa <=> Lung_h + Lung_nadph + Lung_M03168 in the mitochondrion. Lung_HMR_9804, encoded by HSD17B14 or HSD3B7 or DHRS2 or HTATIP2 or HSD17B8 or RDH10 or MDH1B or RDH12 or CBR4 or CTBP1 or RDH13 or BDH2 or HSD11B1L or SDR9C7 or SDR16C5 or HSD11B2 or SDR42E2 or SDR42E1 or WWOX or AKR1C1 or AKR1C8 or ADH5 or AKR1B10 or HSD17B11 or AKR1C4 or HSD17B8 or HSD17B8 or AKR1B15 or HSD17B8 or HSD17B8 or HSD17B8 or RDH14.
- Lung_o2 + Lung_nadph + Lung_thcholst => Lung_h2o + Lung_nadp + Lung_thcholstoic in the mitochondrion. Lung_P45027A13m, encoded by CYP27A1.
- 5 Lung_h2o + 5 Lung_nad + 5 Lung_coa + 4 Lung_fad + Lung_odecoa => 5 Lung_h + 5 Lung_nadh + 5 Lung_accoa + 4 Lung_fadh2 + Lung_occoa in the mitochondrion. Lung_FAOXC1811603m, encoded by ACADM or ACADS.
- 3 Lung_h2o + 3 Lung_nad + 3 Lung_coa + 3 Lung_fad + Lung_occoa => 3 Lung_h + 3 Lung_nadh + 4 Lung_accoa + 3 Lung_fadh2 in the mitochondrion. Lung_FAOXC80, encoded by ACADS or ACADM.
- Lung_coa + Lung_c8crn <=> Lung_crn + Lung_occoa in the mitochondrion. Lung_r0636, encoded by CROT.
- Lung_coa + Lung_c226crn <=> Lung_crn + Lung_c226coa in the mitochondrion. Lung_C226CPT2, encoded by CPT2.
- 10 Lung_h2o + 10 Lung_nad + 10 Lung_coa + 4 Lung_fad + Lung_c226coa => 10 Lung_h + 10 Lung_nadh + 11 Lung_accoa + 4 Lung_fadh2 in the mitochondrion. Lung_FAOXC226, encoded by ACADS or ACADM.
- Lung_h2o + Lung_nad + Lung_coa + Lung_c226coa => Lung_h + Lung_nadh + Lung_accoa + Lung_tmndnccoa in the mitochondrion. Lung_FAOXC226205m, encoded by ACADS or ACADM.
- Lung_h2o + Lung_nad + Lung_coa + Lung_tmndnccoa => Lung_h + Lung_nadh + Lung_accoa + Lung_strdnccoa in the mitochondrion. Lung_FAOXC2051843m, encoded by ACADM or ACADS.
- 5 Lung_h2o + 5 Lung_nad + 5 Lung_coa + Lung_fad + Lung_strdnccoa => 5 Lung_h + 5 Lung_nadh + 5 Lung_accoa + Lung_fadh2 + Lung_occoa in the mitochondrion. Lung_FAOXC18480m, encoded by ACADM or ACADS.
- Lung_q10 + Lung_occoa => Lung_q10h2 + Lung_HC01415 in the mitochondrion. Lung_r1448, encoded by ACOX3 or ACOX1.
- Lung_h2o + Lung_nad + Lung_coa + Lung_fad + Lung_occoa => Lung_h + Lung_nadh + Lung_accoa + Lung_fadh2 + Lung_hxcoa in the mitochondrion. Lung_FAOXC8C6m, encoded by ACADM and ECHS1 and HADH and ACAA2.
- Lung_h2o + Lung_nad + Lung_coa + Lung_fad + Lung_hxcoa => Lung_h + Lung_nadh + Lung_accoa + Lung_fadh2 + Lung_btcoa in the mitochondrion. Lung_FAOXC6C4m, encoded by ACADM and ECHS1 and HADH and ACAA2.
- Lung_h2o + Lung_hxcoa => Lung_h + Lung_coa + Lung_hxa in the mitochondrion. Lung_HXCOAm, no gene assigned.
- Lung_coa + Lung_atp + Lung_T4hcinnm => Lung_coucoa + Lung_amp + Lung_ppi in the mitochondrion. Lung_COUCOAFm, no gene assigned.
- Lung_coa + Lung_dcsptn1crn <=> Lung_crn + Lung_dcsptn1coa in the mitochondrion. Lung_DCSPTN1CPT2, encoded by CPT2.
- Lung_coa + Lung_dlnlcgcrn <=> Lung_crn + Lung_dlnlcgcoa in the mitochondrion. Lung_DLNLCGCPT2, encoded by CPT2.
- Lung_coa + Lung_eicostetcrn <=> Lung_crn + Lung_eicostetcoa in the mitochondrion. Lung_EICOSTETCPT2, encoded by CPT2.
- Lung_coa + Lung_elaidcrn <=> Lung_crn + Lung_od2coa in the mitochondrion. Lung_ELAIDCPT2, encoded by CPT2.
- Lung_coa + Lung_lneldccrn <=> Lung_crn + Lung_lneldccoa in the mitochondrion. Lung_LNELDCCPT2, encoded by CPT2.
- Lung_coa + Lung_lnlccrn <=> Lung_crn + Lung_lnlccoa in the mitochondrion. Lung_LNLCCPT2, encoded by CPT2.
- Lung_coa + Lung_lnlncacrn <=> Lung_crn + Lung_lnlncacoa in the mitochondrion. Lung_LNLNCACPT2, encoded by CPT2.
- Lung_coa + Lung_lnlncgcrn <=> Lung_crn + Lung_lnlncgcoa in the mitochondrion. Lung_LNLNCGCPT2, encoded by CPT2.
- Lung_coa + Lung_strdnccrn <=> Lung_crn + Lung_strdnccoa in the mitochondrion. Lung_STRDNCCPT2, encoded by CPT2.
- Lung_coa + Lung_tetpent3crn <=> Lung_crn + Lung_tetpent3coa in the mitochondrion. Lung_TETPENT3CPT2, encoded by CPT2.
- Lung_coa + Lung_tetpent6crn <=> Lung_crn + Lung_tetpent6coa in the mitochondrion. Lung_TETPENT6CPT2, encoded by CPT2.
- Lung_coa + Lung_tettet6crn <=> Lung_crn + Lung_tettet6coa in the mitochondrion. Lung_TETTET6CPT2, encoded by CPT2.
- Lung_coa + Lung_tmndnccrn <=> Lung_crn + Lung_tmndnccoa in the mitochondrion. Lung_TMNDNCCPT2, encoded by CPT2.
- Lung_coa + Lung_ttdcrn <=> Lung_crn + Lung_tdcoa in the mitochondrion. Lung_TTDCPT2, encoded by CPT2.
- Lung_coa + Lung_ocdececrn <=> Lung_crn + Lung_octd11ecoa in the mitochondrion. Lung_OCD11CRNCPT2, encoded by CPT2.
- Lung_coa + Lung_M01729 <=> Lung_crn + Lung_ddcacoa in the mitochondrion. Lung_HMR_2604, encoded by CRAT or CPT2.
- Lung_coa + Lung_dmhptcrn <=> Lung_crn + Lung_dmhptcoa in the mitochondrion. Lung_DMHPTCRNCPT2, no gene assigned.
- Lung_coa + Lung_dmnoncrn <=> Lung_crn + Lung_dmnoncoa in the mitochondrion. Lung_DMNONCRNCPT2, no gene assigned.
- Lung_coa + Lung_hpdcacrn <=> Lung_crn + Lung_hpdcacoa in the mitochondrion. Lung_HPDCACRNCPT2, encoded by CPT2.
- Lung_coa + Lung_ptdcacrn <=> Lung_crn + Lung_ptdcacoa in the mitochondrion. Lung_PTDCACRNCPT2, encoded by CPT2.
- Lung_coa + Lung_Rtotal3crn <=> Lung_crn + Lung_Rtotal3coa in the mitochondrion. Lung_RTOTAL3CRNCPT2, encoded by CPT2.
- Lung_Rtotal3coa => Lung_pmtcoa in the mitochondrion. Lung_ARTPLM3m, no gene assigned.
- Lung_pmtcoa + Lung_q10 => Lung_hdd2coa + Lung_q10h2 in the mitochondrion. Lung_r0310, encoded by ACADVL or ACOX3 or ACADL or ACADM or ACOX1.
- Lung_h2o + Lung_hdd2coa => Lung_HC01397 in the mitochondrion. Lung_r0716, encoded by HADHA and EHHADH and ECHS1.
- Lung_nad + Lung_HC01397 => Lung_h + Lung_nadh + Lung_3ohdcoa in the mitochondrion. Lung_r0714, encoded by HADHA and EHHADH and HADH.
- Lung_coa + Lung_3ohdcoa => Lung_accoa + Lung_tdcoa in the mitochondrion. Lung_r0653, encoded by (ACAA2 and HADHB) or (HADHB and ACAA1).
- Lung_q10 + Lung_tdcoa => Lung_q10h2 + Lung_HC01412 in the mitochondrion. Lung_r1449, encoded by ACOX3 or ACOX1.
- Lung_h2o + Lung_nad + Lung_coa + Lung_fad + Lung_tdcoa => Lung_h + Lung_nadh + Lung_accoa + Lung_fadh2 + Lung_ddcacoa in the mitochondrion. Lung_FAOXC14C12m, encoded by ACADVL and HADHA and HADHB.
- Lung_h2o + Lung_fad + Lung_ddcacoa => Lung_fadh2 + Lung_3hddcoa in the mitochondrion. Lung_FAOXC12C12OHm, encoded by ACADM and ECHS1.
- Lung_h2o + Lung_fad + Lung_tdcoa => Lung_fadh2 + Lung_3htdcoa in the mitochondrion. Lung_FAOXC14C14OHm, encoded by ACADVL and HADHA.
- Lung_h2o + Lung_nad + Lung_coa + Lung_fad + Lung_pmtcoa => Lung_h + Lung_nadh + Lung_accoa + Lung_fadh2 + Lung_tdcoa in the mitochondrion. Lung_FAOXC16C14m, encoded by ACADVL and HADHA and HADHB.
- Lung_h2o + Lung_fad + Lung_pmtcoa => Lung_fadh2 + Lung_3hexdcoa in the mitochondrion. Lung_FAOXC16C16OHm, encoded by ACADVL and HADHA.
- 6 Lung_h2o + 6 Lung_nad + 6 Lung_coa + 6 Lung_fad + Lung_ptdcacoa => 6 Lung_h + 6 Lung_nadh + 6 Lung_accoa + Lung_ppcoa + 6 Lung_fadh2 in the mitochondrion. Lung_FAOXC150m, encoded by ACADS or ACADM.
- 2 Lung_ppcoa <=> Lung_coa + Lung_2m3ovcoa in the mitochondrion. Lung_2M3OVCOAm, encoded by ACAT1.
- Lung_h2o + Lung_2m3ovcoa => Lung_h + Lung_coa + Lung_2m3ovac in the mitochondrion. Lung_2M3OVACm, no gene assigned.
- 5 Lung_h2o + 5 Lung_nad + 5 Lung_coa + 3 Lung_fad + Lung_lnlccoa => 5 Lung_h + 5 Lung_nadh + 5 Lung_accoa + 3 Lung_fadh2 + Lung_occoa in the mitochondrion. Lung_FAOXC182806m, encoded by ACADM or ACADS.
- Lung_fad + Lung_occoa => Lung_fadh2 + Lung_HC01415 in the mitochondrion. Lung_HMR_3149, encoded by ACADM or ACAD9.
- 5 Lung_h2o + 5 Lung_nad + 5 Lung_coa + 3 Lung_fad + Lung_lneldccoa => 5 Lung_h + 5 Lung_nadh + 5 Lung_accoa + 3 Lung_fadh2 + Lung_occoa in the mitochondrion. Lung_FAOXC18280m, encoded by ACADM or ACADS.
- 5 Lung_h2o + 5 Lung_nad + 5 Lung_coa + 2 Lung_fad + Lung_lnlncacoa => 5 Lung_h + 5 Lung_nadh + 5 Lung_accoa + 2 Lung_fadh2 + Lung_occoa in the mitochondrion. Lung_FAOXC183803m, encoded by ACADM or ACADS.
- Lung_h2o + Lung_nad + Lung_coa + Lung_fad + Lung_dlnlcgcoa => Lung_h + Lung_nadh + Lung_accoa + Lung_fadh2 + Lung_lnlncgcoa in the mitochondrion. Lung_FAOXC2031836m, encoded by ACADS or ACADM.
- Lung_h2o + Lung_nad + Lung_coa + Lung_fad + Lung_lnlncgcoa => Lung_h + Lung_nadh + Lung_accoa + Lung_fadh2 + Lung_4hexdtricoa in the mitochondrion. Lung_FAOXC183C163Gm, encoded by ACADVL and HADHA and HADHB.
- Lung_h2o + Lung_nad + Lung_coa + Lung_fad + Lung_eicostetcoa => Lung_h + Lung_nadh + Lung_accoa + Lung_fadh2 + Lung_strdnccoa in the mitochondrion. Lung_FAOXC204184m, encoded by ACADS or ACADM.
- Lung_h2o + Lung_nad + Lung_coa + Lung_fad + Lung_strdnccoa => Lung_h + Lung_nadh + Lung_accoa + Lung_fadh2 + Lung_4hexdtetcoa in the mitochondrion. Lung_FAOXC184C164m, encoded by ACADVL and HADHA and HADHB.
- 2 Lung_h2o + 2 Lung_nad + 2 Lung_coa + Lung_dcsptn1coa => 2 Lung_h + 2 Lung_nadh + 2 Lung_accoa + Lung_lnlncgcoa in the mitochondrion. Lung_FAOXC2251836m, encoded by ACADM or ACADS.
- Lung_h2o + Lung_o2 + Lung_nad + Lung_coa + Lung_dcsptn1coa => Lung_h + Lung_nadh + Lung_accoa + Lung_h2o2 + Lung_tmndnccoa in the mitochondrion. Lung_FAOXC2252053m, encoded by ACADS or ACADM.
- Lung_nad + Lung_coa + Lung_msa => Lung_nadh + Lung_co2 + Lung_accoa in the mitochondrion. Lung_MMSAD3m, encoded by ALDH6A1.
- Lung_nad + Lung_coa + Lung_4mop => Lung_nadh + Lung_co2 + Lung_ivcoa in the mitochondrion. Lung_OIVD1m, encoded by (DBT) and (BCKDHB and BCKDHA) and (DLD) or (DBT) and (DLD) and (BCKDHB and BCKDHA).
- Lung_ivcoa + Lung_q10 => Lung_3mb2coa + Lung_q10h2 in the mitochondrion. Lung_r0655, encoded by ACADM or IVD.
- Lung_h2o + Lung_3mb2coa => Lung_3ivcoa in the mitochondrion. Lung_FAOXC5C5OHm, no gene assigned.
- Lung_h2o + Lung_3ivcoa => Lung_h + Lung_coa + Lung_3hivac in the mitochondrion. Lung_3HIVAcm, no gene assigned.
- Lung_nad + Lung_coa + Lung_pyr => Lung_nadh + Lung_co2 + Lung_accoa in the mitochondrion. Lung_PDHm, encoded by (DLD and PDHX) and (PDHA2 and PDHB) and (DLAT) or (DLD and PDHX) and (PDHA1 and PDHB) and (DLAT).
- Lung_coa + Lung_HC10858 => Lung_accoa + Lung_hdcoa in the mitochondrion. Lung_r1481, encoded by (ACAA2 and HADHB) or (HADHB and ACAA1).
- Lung_h2o + Lung_nad + Lung_coa + Lung_fad + Lung_hdcoa => Lung_h + Lung_nadh + Lung_accoa + Lung_fadh2 + Lung_tetd7ecoa in the mitochondrion. Lung_FAOXC161C141m, encoded by ACADVL and HADHA and HADHB.
- Lung_h2o + Lung_nad + Lung_coa + Lung_fad + Lung_tetd7ecoa => Lung_h + Lung_nadh + Lung_accoa + Lung_fadh2 + Lung_dd5ecoa in the mitochondrion. Lung_FAOXC141C121m, encoded by ACADVL and HADHA and HADHB.
- Lung_h2o + Lung_nad + Lung_coa + Lung_fad + Lung_dd5ecoa => Lung_h + Lung_nadh + Lung_accoa + Lung_fadh2 + Lung_dece3coa in the mitochondrion. Lung_FAOXC121C101m, encoded by ACADM and ECHS1 and HADH and ACAA2.
- Lung_h2o + Lung_fad + Lung_tetd7ecoa => Lung_fadh2 + Lung_3tetd7ecoa in the mitochondrion. Lung_FAOXC141C141OHm, encoded by ACADVL and HADHA.
- Lung_h2o + Lung_fad + Lung_hdcoa => Lung_fadh2 + Lung_3hdeccoa in the mitochondrion. Lung_FAOXC161C161OHm, encoded by ACADVL and HADHA.
- Lung_h2o + Lung_nad + Lung_coa + Lung_fad + Lung_dcacoa => Lung_h + Lung_nadh + Lung_accoa + Lung_fadh2 + Lung_occoa in the mitochondrion. Lung_FAOXC10C8m, encoded by ACADM and ECHS1 and HADH and ACAA2.
- Lung_h2o + Lung_nad + Lung_coa + Lung_2ddecdicoa => Lung_h + Lung_nadh + Lung_accoa + Lung_dece4coa in the mitochondrion. Lung_FAOXC122C101m, encoded by ECHS1 and HADH and ACAA2.
- Lung_o2 + Lung_dece4coa => Lung_h2o2 + Lung_dec24dicoa in the mitochondrion. Lung_RE3626M, encoded by ACOX1.
- Lung_fad + Lung_dece4coa => Lung_fadh2 + Lung_dec24dicoa in the mitochondrion. Lung_FAOXC101C102m, encoded by ACOX1 or ACADM.
- Lung_h2o + Lung_nad + Lung_coa + Lung_fad + Lung_tetdecdicoa => Lung_h + Lung_nadh + Lung_accoa + Lung_fadh2 + Lung_3ddecdicoa in the mitochondrion. Lung_FAOXC142C122m, encoded by ACADVL and HADHA and HADHB.
- Lung_3ddecdicoa => Lung_2ddecdicoa in the mitochondrion. Lung_FAOXC122m, encoded by ECI1.
- Lung_h2o + Lung_nad + Lung_coa + Lung_fad + Lung_hexddcoa => Lung_h + Lung_nadh + Lung_accoa + Lung_fadh2 + Lung_tetdecdicoa in the mitochondrion. Lung_FAOXC162C142m, encoded by ACADVL and HADHA and HADHB.
- Lung_h2o + Lung_nad + Lung_coa + Lung_fad + Lung_hexdtrcoa => Lung_h + Lung_nadh + Lung_accoa + Lung_fadh2 + Lung_5tedtricoa in the mitochondrion. Lung_FAOXC163C143m, encoded by ACADVL and HADHA and HADHB.
- Lung_h2o + Lung_nad + Lung_coa + Lung_fad + Lung_octd11ecoa => Lung_h + Lung_nadh + Lung_accoa + Lung_fadh2 + Lung_hdcoa in the mitochondrion. Lung_FAOXC181C161m, encoded by ACADVL and HADHA and HADHB.
- Lung_h2o + Lung_nad + Lung_coa + Lung_fad + Lung_lnlccoa => Lung_h + Lung_nadh + Lung_accoa + Lung_fadh2 + Lung_hexddcoa in the mitochondrion. Lung_FAOXC182C162m, encoded by ACADVL and HADHA and HADHB.
- Lung_h2o + Lung_nad + Lung_coa + Lung_fad + Lung_lnlncacoa => Lung_h + Lung_nadh + Lung_accoa + Lung_fadh2 + Lung_hexdtrcoa in the mitochondrion. Lung_FAOXC183C163m, encoded by ACADVL and HADHA and HADHB.
- Lung_h2o + Lung_nad + Lung_coa + Lung_hx2coa => Lung_h + Lung_nadh + Lung_accoa + Lung_btcoa in the mitochondrion. Lung_FAOXC61C4m, encoded by ECHS1 and HADH and ACAA2.
- Lung_h2o + Lung_nad + Lung_coa + Lung_fad + Lung_octe5coa => Lung_h + Lung_nadh + Lung_accoa + Lung_fadh2 + Lung_hexe3coa in the mitochondrion. Lung_FAOXC81C61m, encoded by ACADM and ECHS1 and HADH and ACAA2.
- Lung_hexe3coa => Lung_hx2coa in the mitochondrion. Lung_FAOXC61m, encoded by ECI1.